De Novo Triacylglycerol Biosynthesis TG(10:0/a-25:0/12:0) (SMP0158807)

Organism: Bos taurus
Category: Metabolite Pathway / Metabolic
Propagated by homology from SMP0032038

Reactions among these elements:
1. Dihydroxyacetone phosphate + NADH => Glycerol 3-phosphate + NAD; catalyst: Glycerol-3-phosphate dehydrogenase [NAD(+)], cytoplasmic (GPD1)
2. Decanoyl-CoA + Glycerol 3-phosphate => Coenzyme A + LysoPA(10:0/0:0); catalyst: Glycerol-3-phosphate acyltransferase (GNPAT), glycerol-3-phosphate acyltransferase
3. LysoPA(10:0/0:0) + Anteisopentacosanoyl-CoA => Coenzyme A + PA(10:0/a-25:0); catalyst: 1-Acyl-sn-glycerol-3-phosphate acyltransferase (AGPAT1)
4. PA(10:0/a-25:0) + Water => DG(10:0/a-25:0/0:0) + Phosphate; catalyst: Phosphatidate phosphatase
5. DG(10:0/a-25:0/0:0) + Lauroyl-CoA => TG(10:0/a-25:0/12:0) + Coenzyme A; catalyst: Diacylglycerol O-acyltransferase

Proteins:
Glycerol-3-phosphate dehydrogenase [NAD(+)], cytoplasmic (GPD1, Q5EA88)

Metabolites:
Anteisopentacosanoyl-CoA; Coenzyme A; Decanoyl-CoA; DG(10:0/a-25:0/0:0); Dihydroxyacetone phosphate; Glycerol 3-phosphate; Hydrogen Ion; Lauroyl-CoA; LysoPA(10:0/0:0); NAD; NADH; PA(10:0/a-25:0); Phosphate; TG(10:0/a-25:0/12:0); Water

Description:
A triglyceride (TG, triacylglycerol, TAG, or triacylglyceride) is an ester derived from glycerol and three fatty acids. Triglycerides are the main constituents of body fat in humans and other animals, as well as vegetable fat. They are also present in the blood to enable the bidirectional transference of adipose fat and blood glucose from the liver, and are a major component of human skin oils. (Wikipedia) De novo biosynthesis of triglycerides is also known as the phosphatidic acid pathway, and it is mainly associated with the liver and adipose tissue. All membrane-localized enzymes are coloured dark green in the image. First, dihydroxyacetone phosphate (or glycerone phosphate) from glycolysis is used by the cytosolic enzyme glycerol-3-phosphate dehydrogenase [NAD(+)] to synthesize sn-glycerol 3-phosphate. Second, the mitochondrial outer membrane enzyme glycerol-3-phosphate acyltransferase esterifies an acyl-group to the sn-1 position of sn-glycerol 3-phosphate to form 1-acyl-sn-glycerol 3-phosphate (lysophosphatidic acid or LPA). The next three steps are localized to the endoplasmic reticulum membrane. The enzyme 1-acyl-sn-glycerol-3-phosphate acyltransferase converts LPA into phosphatidic acid (1,2-diacyl-sn-glycerol 3-phosphate) by esterifying an acyl-group to the sn-2 position of the glycerol backbone. Next, magnesium-dependent phosphatidate phosphatase catalyzes the conversion of phosphatidic acid into diacylglycerol. Last, the enzyme diacylglycerol O-acyltransferase synthesizes triacylglycerol from diacylglycerol and a fatty acyl-CoA.

References:
PMID 16305752, PMID 16276094, PMID 11860120, PMID 19393038, PMID 11827942, PMID 12077321